Nucleotide interconversion in Vibrio furnissii NCTC 11218
Subsystem of AGORA2 Vibrio furnissii NCTC 11218, a genome-scale metabolic model of Vibrio furnissii NCTC 11218, version 2.01. It holds 78 reactions and 51 genes.

reaction | equation | compartment | EC | gene rule | PMID
2,3-Cyclic UMP 3-nucleotidohydrolase | 2,3-cyclic UMP(1-) + Water → 3-UMP(2-) + proton | cytosol | 3.1.4.16 | g.3645.peg.4406 | -
2,3-Cyclic CMP 3-nucleotidohydrolase | 2,3-Cyclic CMP + Water → 3-cmp + proton | cytosol | 3.1.4.16 | g.3645.peg.4406 | -
2,3-Cyclic AMP 3-nucleotidohydrolase | 2,3-Cyclic AMP + Water → 3-AMP(2-) + proton | cytosol | 3.1.4.16 | g.3645.peg.4406 | -
2,3-Cyclic GMP 3-nucleotidohydrolase | 2,3-Cyclic GMP + Water → 3-GMP + proton | cytosol | 3.1.4.16 | g.3645.peg.4406 | -
deoxycytidine kinase | ATP + Deoxycytidine ⇌ ADP + dCMP + proton | cytosol | 2.7.1.74 | - | -
Cytidylate Kinase (dCMP) | ATP + dCMP ⇌ ADP + dCDP | cytosol | 2.7.4.13, 2.7.4.14, 2.7.4.25 | g.3645.peg.1575 | -
adenylate kinase (dCTP) | AMP + dCTP ⇌ ADP + dCDP | cytosol | - | 903510.3.peg.2527 | -
Nucleoside-Diphosphate Kinase (ATP:dCDP) | ATP + dCDP ⇌ ADP + dCTP | cytosol | 2.7.4.6 | g.3645.peg.1523 | -
Adenylate Kinase | AMP + ATP ⇌ 2 ADP | cytosol | 2.7.4.3 | 903510.3.peg.2527 | -
Adentylate Kinase (GTP) | AMP + GTP ⇌ ADP + GDP | cytosol | 2.7.4.10, 2.7.4.4 | 903510.3.peg.2527 | -
Adenylate Cyclase | ATP → 3,5-cyclic AMP(1-) + Diphosphate | cytosol | 4.6.1.1 | (g.3645.peg.2734 or g.3645.peg.4204 or g.3645.peg.3274) or (g.3645.peg.3274 or g.3645.peg.2734 or g.3645.peg.4204) | -
3, 5-Cyclic-Nucleotide Phosphodiesterase | 3,5-cyclic AMP(1-) + Water → AMP + proton | cytosol | 3.1.4.17, 3.1.4.53 | g.3645.peg.4072 | -
ADPribose Diphosphatase | ADPribose + Water → AMP + 2 proton + alpha-D-Ribose 5-phosphate | cytosol | 3.6.1.13 | g.3645.peg.3562 or g.3645.peg.4233 | -
Adenylyl-Selenate Kinase | Adenylylselenate + ATP → 3-Phosphoadenylylselenate + ADP + proton | cytosol | 2.7.1.25 | 903510.3.peg.673 | -
Ap4A hydrolase | P(1),P(4)-bis(5-adenosyl) tetraphosphate(4-) + Water → 2 ADP + 2 proton | cytosol | 3.6.1.41 | g.3645.peg.2139 | -
3, 5-Bisphosphate Nucleotidase | Water + adenosine 3,5-bismonophosphate(4-) → AMP + hydrogenphosphate | cytosol | 3.1.3.7, 3.1.3.97 | g.3645.peg.3174 | -
ATPcytidine 5-Phosphotransferase | ATP + Cytidine → ADP + CMP + proton | cytosol | 2.7.1.213, 2.7.1.48 | g.3645.peg.1487 | -
cytidine kinase (GTP) | Cytidine + GTP → CMP + GDP + proton | cytosol | 2.7.1.213, 2.7.1.48 | g.3645.peg.1487 | -
Cytidylate Kinase (CMP) | ATP + CMP ⇌ ADP + CDP | cytosol | 2.7.4.14, 2.7.4.25 | g.3645.peg.1575 | -
adenylate kinase (CTP) | AMP + CTP ⇌ ADP + CDP | cytosol | - | 903510.3.peg.2527 | -
Nucleoside-Diphosphate Kinase (ATP:CDP) | ATP + CDP ⇌ ADP + CTP | cytosol | 2.7.4.6 | g.3645.peg.1523 | -
ribonucleoside-triphosphate reductase (CTP) | CTP + Reduced thioredoxin → dCTP + Water + Oxidized thioredoxin | cytosol | 1.17.4.2 | g.3645.peg.2877 | -
Ribonucleoside-Diphosphate Reductase (CDP) | CDP + Reduced thioredoxin → dCDP + Water + Oxidized thioredoxin | cytosol | 1.17.4.1 | g.3645.peg.777 or g.3645.peg.465 | -
Deoxyguanylate Kinase (dGMP:ATP) | ATP + dGMP ⇌ ADP + dGDP | cytosol | 2.7.4.12, 2.7.4.13, 2.7.4.8 | g.3645.peg.4490 or g.3645.peg.4490 | -
adenylate kinase (dGTP) | AMP + dGTP ⇌ ADP + dGDP | cytosol | - | 903510.3.peg.2527 | -
Nucleoside-Diphosphate Kinase (ATP:dGDP) | ATP + dGDP ⇌ ADP + dGTP | cytosol | 2.7.4.6 | g.3645.peg.1523 | -
Nucleoside triphosphate tripolyhydrolase | dGTP + Water → Deoxyguanosine + triphosphate(5-) | cytosol | 3.1.5.1 | g.3645.peg.540 | -
adenylate kinase (Inorganic triphosphate) | AMP + triphosphate(5-) ⇌ ADP + Diphosphate | cytosol | 2.7.4.3 | g.3645.peg.1433 | -
Deoxyuridine Kinase (ATP:Deoxyuridine) | ATP + Deoxyuridine → ADP + dUMP + proton | cytosol | 2.7.1.145, 2.7.1.21 | g.3645.peg.138 | -
Thymidylate Synthase | dUMP + 5,10-Methylenetetrahydrofolate → 7,8-Dihydrofolate + dTMP | cytosol | 2.1.1.45 | g.3645.peg.4300 | -
DTMP Kinase | ATP + dTMP → ADP + dTDP | cytosol | 2.7.4.12, 2.7.4.13, 2.7.4.9 | g.3645.peg.2871 or g.3645.peg.504 | -
adenylate kinase (dTTP) | AMP + dTTP ⇌ ADP + dTDP | cytosol | - | 903510.3.peg.2527 | -
Nucleoside-Diphosphate Kinase (ATP:dTDP) | ATP + dTDP ⇌ ADP + dTTP | cytosol | 2.7.4.6 | g.3645.peg.1523 | -
ATP:dUMP Phosphotransferase | ATP + dUMP ⇌ ADP + dUDP | cytosol | 3.2.1.18 | g.3645.peg.4490 | -
adenylate kinase (dUTP) | AMP + dUTP ⇌ ADP + dUDP | cytosol | - | 903510.3.peg.2527 | -
Nucleoside-Diphosphate Kinase (ATP:dUDP) | ATP + dUDP ⇌ ADP + dUTP | cytosol | 2.7.4.6 | g.3645.peg.1523 | -
Deoxyuridine Phosphorylase | Deoxyuridine + hydrogenphosphate ⇌ 2-Deoxy-D-ribose 1-phosphate + uracil | cytosol | 2.4.2.1, 2.4.2.2, 2.4.2.3, 2.4.2.4 | g.3645.peg.3659 or g.3645.peg.1732 | -
guanosine-5-triphosphate,3-diphosphate diphosphatase | Guanosine 3-diphosphate 5-triphosphate + Water → proton + hydrogenphosphate + Guanosine 3,5-bis(diphosphate) | cytosol | 3.6.1.40 | g.3645.peg.4022 | -
guanosine-3,5-bis(diphosphate) 3-diphosphatase | Water + Guanosine 3,5-bis(diphosphate) → GDP + Diphosphate | cytosol | 3.1.7.2 | g.3645.peg.4537 | -
hypoxanthine dehydrogenase | Water + Hypoxanthine + Nicotinamide adenine dinucleotide → proton + Nicotinamide adenine dinucleotide - reduced + Xanthine | cytosol | 1.17.1.4 | g.3645.peg.2692 or g.3645.peg.2994 | -
Purine-Nucleoside Phosphorylase (Xanthosine) | hydrogenphosphate + xanthosine ⇌ alpha-D-Ribose 1-phosphate + Xanthine | cytosol | 2.4.2.-, 2.4.2.1 | (g.3645.peg.3659 or g.3645.peg.1732) or g.3645.peg.3545 | -
Purine-Nucleoside Phosphorylase (Adenosine) | Adenosine + hydrogenphosphate ⇌ Adenine + alpha-D-Ribose 1-phosphate | cytosol | 2.4.2.1 | (g.3645.peg.1732 or g.3645.peg.3659) or g.3645.peg.3545 | -
Nucleoside-Diphosphate Kinase (ATP:GDP) | ATP + GDP ⇌ ADP + GTP | cytosol | 2.7.4.6 | g.3645.peg.1523 | -
Nucleoside-Diphosphate Kinase (ATP:UDP) | ATP + UDP ⇌ ADP + UTP | cytosol | 2.7.4.6 | 903510.3.peg.2693 | -
CTP Synthase (NH3) | ATP + Ammonium + UTP → ADP + CTP + 2 proton + hydrogenphosphate | cytosol | 6.3.4.2 | g.3645.peg.4347 or g.3645.peg.4295 | -
UTPcytidine 5-phosphotransferase | Cytidine + UTP → CMP + proton + UDP | cytosol | 2.7.1.48 | g.3645.peg.1487 | -
ribonucleoside-triphosphate reductase (UTP) | Reduced thioredoxin + UTP → dUTP + Water + Oxidized thioredoxin | cytosol | 1.17.4.2 | g.3645.peg.2877 | -
Uridine triphosphate:AMP phosphotransferase | AMP + UTP ⇌ ADP + UDP | cytosol | 2.7.4.10 | 903510.3.peg.2527 | -
5-Nucleotidase (dAMP) | dAMP(2-) + Water → 2-deoxyadenosine + hydrogenphosphate | cytosol | 3.1.3.5, 3.1.3.89 | g.3645.peg.223 or g.3645.peg.2896 | -
Deoxyadenosine Deaminase | 2-deoxyadenosine + Water + proton → Deoxyinosine + Ammonium | cytosol | 3.5.4.4 | g.3645.peg.1138 or g.3645.peg.3391 | -
5-Nucleotidase (AMP) | AMP + Water → Adenosine + hydrogenphosphate | cytosol | 3.1.3.5 | g.3645.peg.223 or g.3645.peg.2896 | -
Adenosine Kinase | Adenosine + ATP → ADP + AMP + proton | cytosol | 2.7.1.20, 2.7.1.74 | g.3645.peg.4128 | -
5-Nucleotidase (dGMP) | dGMP + Water → Deoxyguanosine + hydrogenphosphate | cytosol | 3.1.3.5, 3.1.3.89 | g.3645.peg.2896 or g.3645.peg.223 | -
3, 5-Cyclic-Nucleotide Phosphodiesterase | 3,5-cyclic GMP(1-) + Water → GMP + proton | cytosol | 3.1.4.17, 3.1.4.35 | g.3645.peg.4072 | -
Guanylate Kinase (GMP:ATP) | ATP + GMP ⇌ ADP + GDP | cytosol | 2.7.4.8 | g.3645.peg.4490 or g.3645.peg.4490 | -
guanylate kinase (GMPdATP) | dATP + GMP ⇌ dADP + GDP | cytosol | 2.7.4.8 | g.3645.peg.4490 | -
adenylate kinase (dATP) | AMP + dATP ⇌ ADP + dADP | cytosol | - | 903510.3.peg.2527 | -
Nucleoside-Diphosphate Kinase (ATP:dADP) | ATP + dADP ⇌ ADP + dATP | cytosol | 2.7.4.6 | g.3645.peg.1523 | -
ATP:AMP Phosphotransferase Ec:2.7.4.11 | ATP + dAMP(2-) ⇌ ADP + dADP | cytosol | 2.7.4.11 | g.3645.peg.1433 | -
GMP Reductase | GMP + 2 proton + Nicotinamide adenine dinucleotide phosphate - reduced → IMP + Nicotinamide adenine dinucleotide phosphate + Ammonium | cytosol | 1.7.1.7 | g.3645.peg.3221 | -
Adenylosuccinate Synthase | L-aspartate + GTP + IMP → N6-(1,2-Dicarboxyethyl)-AMP + GDP + 2 proton + hydrogenphosphate | cytosol | 6.3.4.4 | 903510.3.peg.3088 or 903510.3.peg.629 | -
IMP Dehydrogenase | Water + IMP + Nicotinamide adenine dinucleotide → proton + Nicotinamide adenine dinucleotide - reduced + Xanthosine 5-phosphate | cytosol | 1.1.1.205 | 903510.3.peg.2681 | -
GMP Synthase | ATP + L-glutamine + Water + Xanthosine 5-phosphate → AMP + L-glutamate + GMP + 2 proton + Diphosphate | cytosol | 6.3.5.2 | 903510.3.peg.2680 | -
5-Nucleotidase (GMP) | GMP + Water → Guanosine + hydrogenphosphate | cytosol | 3.1.3.5 | g.3645.peg.2896 or g.3645.peg.223 | -
guanosine kinase | ATP + Guanosine → ADP + GMP + proton | cytosol | 2.7.1.73 | g.3645.peg.97 or g.3645.peg.3424 | -
Guanosine Aminohydrolase | Guanosine + Water + proton ⇌ Ammonium + xanthosine | cytosol | 3.5.4.15 | g.3645.peg.170 | -
5-Nucleotidase (XMP) | Water + Xanthosine 5-phosphate → hydrogenphosphate + xanthosine | cytosol | 3.1.3.5 | g.3645.peg.223 or g.3645.peg.2896 | -
Ribonucleoside-Diphosphate Reductase (ADP) | ADP + Reduced thioredoxin → dADP + Water + Oxidized thioredoxin | cytosol | 1.17.4.1 | g.3645.peg.777 or g.3645.peg.465 | -
Ribonucleoside-Diphosphate Reductase (GDP) | GDP + Reduced thioredoxin → dGDP + Water + Oxidized thioredoxin | cytosol | 1.17.4.1 | g.3645.peg.777 or g.3645.peg.465 | -
Ribonucleoside-Diphosphate Reductase (UDP) | Reduced thioredoxin + UDP → dUDP + Water + Oxidized thioredoxin | cytosol | 1.17.4.1 | g.3645.peg.777 or g.3645.peg.465 | -
ribonucleoside-triphosphate reductase (ATP) | ATP + Reduced thioredoxin → dATP + Water + Oxidized thioredoxin | cytosol | 1.17.4.2 | g.3645.peg.2877 | -
ribonucleoside-triphosphate reductase (GTP) | GTP + Reduced thioredoxin → dGTP + Water + Oxidized thioredoxin | cytosol | 1.17.4.2 | g.3645.peg.2877 | -
Sulfate Adenylyltransferase | ATP + proton + sulfate → 5-adenylyl sulfate(2-) + Diphosphate | cytosol | 2.7.7.4 | (g.3645.peg.4511 or g.3645.peg.4448) or g.3645.peg.4460 | -
Adenylyl-Sulfate Kinase | 5-adenylyl sulfate(2-) + ATP → ADP + proton + Phosphoadenosine phosphosulfate | cytosol | 2.7.1.25 | 903510.3.peg.673 | -
Thymidine Kinase (ATP:Thymidine) | ATP + Thymidine → ADP + dTMP + proton | cytosol | 2.7.1.145, 2.7.1.21 | g.3645.peg.138 | -
UMP Kinase | ATP + UMP ⇌ ADP + UDP | cytosol | 2.7.4.14, 2.7.4.22, 2.7.4.4 | 903510.3.peg.1024 | -
ITPcytidine 5-phosphotransferase | Cytidine + ITP(3-) → CMP + proton + IDP(3-) | cytosol | 2.7.4.14 | g.3645.peg.1575 | -
Nucleoside-Diphosphate Kinase (ATP:IDP) | ATP + IDP(3-) ⇌ ADP + ITP(3-) | cytosol | 2.7.4.6 | g.3645.peg.1523 | -

Genes: g.3645.peg.4406, 903510.3.peg.2527, g.3645.peg.1433, g.3645.peg.2734, g.3645.peg.4204, g.3645.peg.3274, g.3645.peg.4128, g.3645.peg.3562, g.3645.peg.4233, 903510.3.peg.673, 903510.3.peg.3088, 903510.3.peg.629, g.3645.peg.2139, g.3645.peg.3174, g.3645.peg.4347, g.3645.peg.4295, g.3645.peg.1487, g.3645.peg.1575, g.3645.peg.1138, g.3645.peg.3391, g.3645.peg.4490, g.3645.peg.2871, g.3645.peg.504, g.3645.peg.138, g.3645.peg.3659, g.3645.peg.1732, g.3645.peg.3221, 903510.3.peg.2680, g.3645.peg.97, g.3645.peg.3424, g.3645.peg.4022, g.3645.peg.2692, g.3645.peg.2994, 903510.3.peg.2681, g.3645.peg.1523, 903510.3.peg.2693, g.3645.peg.223, g.3645.peg.2896, g.3645.peg.540, g.3645.peg.4072, g.3645.peg.4537, g.3645.peg.3545, g.3645.peg.777, g.3645.peg.465, g.3645.peg.2877, g.3645.peg.4511, g.3645.peg.4448, g.3645.peg.4460, g.3645.peg.4300, 903510.3.peg.1024, g.3645.peg.170